Pentose phosphate pathway in an organism or community that the file does not name
Subsystem of HeriocheirGB1 (maureencarey/paradigm), a genome-scale metabolic model of an organism or community that the file does not name. It holds 7 reactions and 1 gene.
The model file names no subsystems; reactions are grouped by the subsystem or pathway that their identifiers have in BiGG, VMH, KEGG or MetaCyc, so a group may be only a fragment of its pathway.

1. Glucose 6-phosphate dehydrogenase, EC 1.1.1.49, 1.1.1.363
   D-Glucose 6-phosphate + NADP+ -> 6-phospho-D-glucono-1,5-lactone + H+ + NADPH  (cytosol)
   Genes: HERIO_1130-t39_1-p1
   Rhea 15842, 15841; KEGG R00835; MetaNetX MNXR99907

2. Beta-D-Glucose-6-phosphate NADP+ 1-oxoreductase, EC 1.1.1.49, 1.1.1.363
   Beta D glucose 6 phosphate + NADP+ -> 6-phospho-D-glucono-1,5-lactone + H+ + NADPH  (cytosol)
   Genes: HERIO_1130-t39_1-p1
   KEGG R02736; MetaNetX MNXR99903

3. Ribose-5-phosphate isomerase, EC 5.3.1.6
   Alpha-D-Ribose 5-phosphate <-> D-Ribulose 5-phosphate  (cytosol)
   MetaNetX MNXR104084

4. Ribulose 5-Phosphate 3-Epimerase
   2 D-Ribulose 5-phosphate <-> 2 D-Xylulose 5-phosphate  (cytosol)

5. Transketolase, EC 2.2.1.1
   D-Erythrose 4-phosphate + D-Xylulose 5-phosphate <-> D-Fructose 6-phosphate + Glyceraldehyde 3-phosphate  (cytosol)
   Rhea 27626, 27628; KEGG R01830; MetaNetX MNXR104869

6. Transaldolase, EC 2.2.1.2
   Glyceraldehyde 3-phosphate + Sedoheptulose 7-phosphate -> D-Erythrose 4-phosphate + D-Fructose 6-phosphate  (cytosol)
   Rhea 17055, 17054; KEGG R01827; MetaNetX MNXR104715

7. Transketolase, EC 2.2.1.1
   Alpha-D-Ribose 5-phosphate + D-Xylulose 5-phosphate <-> Glyceraldehyde 3-phosphate + Sedoheptulose 7-phosphate  (cytosol)
   MetaNetX MNXR104868